One subsystem of gapseq_com (YunliEricHsieh/IMIC), a genome-scale metabolic model of an organism or community that the file does not name: 20 reactions and 28 genes.
The model file names no subsystems; reactions are grouped by the subsystem or pathway that their identifiers have in BiGG, VMH, KEGG or MetaCyc, so a group may be only a fragment of its pathway.

- 4-Hydroxybenzoate-c0 + all-trans-Hexaprenyl diphosphate-c0 => H+-c0 + PPi-c0 + 3-Hexaprenyl-4-hydroxybenzoate-c0 in the c 8. R05616, encoded by HLX50_19435.
- H+-c0 + S-Adenosyl-homocysteine-c0 + 3-Hexaprenyl-4-hydroxy-5-methoxybenzoate-c0 => S-Adenosyl-L-methionine-c0 + 3-Hexaprenyl-4,5-dihydroxybenzoate-c0 in the c 8. S-adenosyl-L-methionine:3-hexaprenyl-4,5-dihydroxylate O-methyltransferase, encoded by HLX50_09775 or HLX50_11705 or HLX50_18945.
- S-Adenosyl-L-methionine-c0 + 3-Hexaprenyl-4,5-dihydroxybenzoate-c0 => H+-c0 + S-Adenosyl-homocysteine-c0 + 3-Hexaprenyl-4-hydroxy-5-methoxybenzoate-c0 in the c 8. S-adenosyl-L-methionine:3-hexaprenyl-4,5-dihydroxylate O-methyltransferase, encoded by (HLX50_02790 or HLX50_11605) and HLX50_07755 and HLX50_11730.
- Ubiquinone-9-c0 + S-Adenosyl-homocysteine-c0 => S-Adenosyl-L-methionine-c0 + 3-Demethylubiquinone-9-c0 in the c 8. S-adenosyl-L-methionine:2-nonaprenyl-3-methyl-5-hydroxy-6-methoxy-1,4-benzoquinone 3-O-methyltransferase, encoded by HLX50_01035 or HLX50_03260 or HLX50_03455 or HLX50_14990 or HLX50_20295 or HLX50_22670 or HLX50_20085 or HLX50_22525.
- S-Adenosyl-L-methionine-c0 + 2-Hexaprenyl-6-methoxy-1,4-benzoquinone-c0 => H+-c0 + S-Adenosyl-homocysteine-c0 + 2-Hexaprenyl-3-methyl-6-methoxy-1,4-benzoquinone-c0 in the c 8. R04983, encoded by HLX50_05355 or HLX50_09775 or HLX50_10420 or HLX50_18945 or HLX50_19225.
- H+-c0 + S-Adenosyl-homocysteine-c0 + Ubiquinol-8-c0 => S-Adenosyl-L-methionine-c0 + 2-Octaprenyl-3-methyl-5-hydroxy-6-methoxy-1,4-benzoquinol-c0 in the c 8. 5-demethylubiquinone-8 methyltransferase, no gene assigned.
- S-Adenosyl-L-methionine-c0 + 2-Octaprenyl-6-methoxy-1,4-benzoquinone-c0 => H+-c0 + S-Adenosyl-homocysteine-c0 + 2-Octaprenyl-3-methyl-6-methoxy-1,4-benzoquinone-c0 in the c 8. MNXR188982_c8, encoded by HLX50_05355 or HLX50_09775 or HLX50_19225.
- H+-c0 + S-Adenosyl-homocysteine-c0 + Ubiquinone-8-c0 => S-Adenosyl-L-methionine-c0 + 2-Octaprenyl-3-methyl-5-hydroxy-6-methoxy-1,4-benzoquinone-c0 in the c 8. R05614, no gene assigned.
- S-Adenosyl-L-methionine-c0 + 3-Demethylubiquinone-9-c0 => Ubiquinone-9-c0 + S-Adenosyl-homocysteine-c0 in the c 8. S-adenosyl-L-methionine:2-nonaprenyl-3-methyl-5-hydroxy-6-methoxy-1,4-benzoquinone 3-O-methyltransferase, encoded by HLX50_07305 or HLX50_07780.
- S-Adenosyl-homocysteine-c0 + Ubiquinone-6-c0 => S-Adenosyl-L-methionine-c0 + 2-Hexaprenyl-3-methyl-5-hydroxy-6-methoxy-1,4-benzoquinone-c0 in the c 8. S-adenosyl-L-methionine:2-hexaprenyl-3-methyl-5-hydroxy-6-methoxy-1,4-benzoquinone 3-O-methyltransferase, encoded by HLX50_18905.
- S-Adenosyl-L-methionine-c0 + 2-Octaprenyl-3-methyl-5-hydroxy-6-methoxy-1,4-benzoquinol-c0 => H+-c0 + S-Adenosyl-homocysteine-c0 + Ubiquinol-8-c0 in the c 8. 5-demethylubiquinone-8 methyltransferase, encoded by HLX50_03260 or HLX50_14990 or HLX50_20295 or HLX50_22670.
- H+-c0 + S-Adenosyl-homocysteine-c0 + 3-Polyprenyl-4-hydroxy-5-methoxybenzoate-c0 => S-Adenosyl-L-methionine-c0 + 3-Polyprenyl-4,5-dihydroxybenzoate-c0 in the c 8. S-adenosyl-L-methionine:3-Polyprenyl-4,5-dihydroxylate 5-O-methyltransferase, encoded by HLX50_12035.
- S-Adenosyl-L-methionine-c0 + 2-Octaprenyl-6-methoxy-1,4-benzoquinol-c0 => H+-c0 + S-Adenosyl-homocysteine-c0 + 2-Octaprenyl3-methyl-6-methoxy- 1,4-benzoquinol-c0 in the c 8. 2-OCTAPRENYL-METHOXY-BENZOQ-METH-RXN.c, encoded by HLX50_03260 or HLX50_14990 or HLX50_20295 or HLX50_22670.
- H+-c0 + S-Adenosyl-homocysteine-c0 + Q-c0 => S-Adenosyl-L-methionine-c0 + 2-Polyprenyl-3-methyl-5-hydroxy-6-methoxy-1,4-benzoquinone-c0 in the c 8. R08781, no gene assigned.
- S-Adenosyl-L-methionine-c0 + 2-Octaprenyl-3-methyl-5-hydroxy-6-methoxy-1,4-benzoquinone-c0 => H+-c0 + S-Adenosyl-homocysteine-c0 + Ubiquinone-8-c0 in the c 8. R05614, encoded by HLX50_07235.
- S-Adenosyl-L-methionine-c0 + 2-Hexaprenyl-3-methyl-5-hydroxy-6-methoxy-1,4-benzoquinone-c0 => S-Adenosyl-homocysteine-c0 + Ubiquinone-6-c0 in the c 8. S-adenosyl-L-methionine:2-hexaprenyl-3-methyl-5-hydroxy-6-methoxy-1,4-benzoquinone 3-O-methyltransferase, encoded by HLX50_21315.
- S-Adenosyl-L-methionine-c0 + 3-Polyprenyl-4,5-dihydroxybenzoate-c0 => H+-c0 + S-Adenosyl-homocysteine-c0 + 3-Polyprenyl-4-hydroxy-5-methoxybenzoate-c0 in the c 8. S-adenosyl-L-methionine:3-Polyprenyl-4,5-dihydroxylate 5-O-methyltransferase, encoded by HLX50_00875.
- S-Adenosyl-L-methionine-c0 + 2-Polyprenyl-6-methoxy-1,4-benzoquinone-c0 => H+-c0 + S-Adenosyl-homocysteine-c0 + 2-Polyprenyl-3-methyl-6-methoxy-1,4-benzoquinone-c0 in the c 8. R08774, encoded by HLX50_20120.
- S-Adenosyl-L-methionine-c0 + 2-Polyprenyl-3-methyl-5-hydroxy-6-methoxy-1,4-benzoquinone-c0 => H+-c0 + S-Adenosyl-homocysteine-c0 + Q-c0 in the c 8. R08781, encoded by HLX50_05355 or HLX50_09775 or HLX50_10420 or HLX50_18945 or HLX50_19225.
- 4-Hydroxybenzoate-c0 + Solanesyl diphosphate-c0 => H+-c0 + PPi-c0 + Nonaprenyl-4-hydroxybenzoate-c0 in the c 8. solanesyl-diphosphate:4-hydroxybenzoate nonaprenyltransferase, encoded by HLX50_21220.

Genes: HLX50_02790, HLX50_11605, HLX50_07755, HLX50_11730, HLX50_05355, HLX50_09775, HLX50_10420, HLX50_18945, HLX50_19225, HLX50_19435, HLX50_07305, HLX50_07780, HLX50_21220, HLX50_03260, HLX50_14990, HLX50_20295, HLX50_22670, HLX50_07235, HLX50_21315, HLX50_00875, HLX50_20120, HLX50_11705, HLX50_01035, HLX50_03455, HLX50_20085, HLX50_22525, HLX50_18905, HLX50_12035

Subsystem: ubiquinol-7 biosynthesis (eukaryotic)